Cardiolipin Biosynthesis CL(18:0/22:5(7Z,10Z,13Z,16Z,19Z)/18:0/22:5(7Z,10Z,13Z,16Z,19Z)) (SMP0069793, PW070807)

Organism: Mus musculus
Category: Metabolic

Summary
Cardiolipin (CL) is an important component of the inner mitochondrial membrane where it constitutes about 20% of the total lipid composition. It is essential for the optimal function of numerous enzymes that are involved in mitochondrial energy metabolism (Wikipedia). Cardiolipin biosynthesis occurs mainly in the mitochondria, but there also exists an alternative synthesis route for CDP-diacylglycerol that takes place in the endoplasmic reticulum. This second route may supplement this pathway. All membrane-localized enzymes are coloured dark green in the image. First, dihydroxyacetone phosphate (or glycerone phosphate) from glycolysis is used by the cytosolic enzyme glycerol-3-phosphate dehydrogenase [NAD(+)] to synthesize sn-glycerol 3-phosphate. Second, the mitochondrial outer membrane enzyme glycerol-3-phosphate acyltransferase esterifies an acyl-group to the sn-1 position of sn-glycerol 3-phosphate to form 1-acyl-sn-glycerol 3-phosphate (lysophosphatidic acid or LPA). Third, the enzyme 1-acyl-sn-glycerol-3-phosphate acyltransferase converts LPA into phosphatidic acid (PA or 1,2-diacyl-sn-glycerol 3-phosphate) by esterifying an acyl-group to the sn-2 position of the glycerol backbone. PA is then transferred to the inner mitochondrial membrane to continue cardiolipin synthesis. Fourth, magnesium-dependent phosphatidate cytidylyltransferase catalyzes the conversion of PA into CDP-diacylglycerol. Fifth, CDP-diacylglycerol--glycerol-3-phosphate 3-phosphatidyltransferase synthesizes phosphatidylglycerophosphate (PGP). Sixth, phosphatidylglycerophosphatase and protein-tyrosine phosphatase dephosphorylates PGP to form phosphatidylglycerol (PG). Last, cardiolipin synthase catalyzes the synthesis of cardiolipin by transferring a phosphatidyl group from a second CDP-diacylglycerol to PG. It requires a divalent metal cation cofactor.

Proteins
Glycerol-3-phosphate acyltransferase 1, mitochondrial (Gpam, Q61586); Phosphatidylglycerophosphatase and protein-tyrosine phosphatase 1 (Ptpmt1, Q66GT5); CDP-diacylglycerol--glycerol-3-phosphate 3-phosphatidyltransferase, mitochondrial (Pgs1, Q8BHF7); Phosphatidate cytidylyltransferase 2 (Cds2, Q99L43); 1-acyl-sn-glycerol-3-phosphate acyltransferase epsilon (Agpat5, Q9D1E8); Cardiolipin synthase (CMP-forming) (Crls1, Q80ZM8); Glycerol-3-phosphate dehydrogenase [NAD(+)], cytoplasmic (Gpd1, P13707)

Metabolites
CDP-DG(18:0/22:5(7Z,10Z,13Z,16Z,19Z)); CL(18:0/22:5(7Z,10Z,13Z,16Z,19Z)/18:0/22:5(7Z,10Z,13Z,16Z,19Z)); Clupanodonoyl-CoA; Coenzyme A; Cytidine monophosphate; Cytidine triphosphate; Dihydroxyacetone phosphate; Glycerol 3-phosphate; Hydrogen Ion; LPA(18:0/0:0); NAD; NADH; PA(18:0/22:5(7Z,10Z,13Z,16Z,19Z)); PG(18:0/22:5(7Z,10Z,13Z,16Z,19Z)); PGP(18:0/22:5(7Z,10Z,13Z,16Z,19Z)); Phosphate; Pyrophosphate; Stearoyl-CoA; Water

Reactions and transport
1. NADH + Dihydroxyacetone phosphate + Hydrogen Ion => NAD + Glycerol 3-phosphate; catalysed by Glycerol-3-phosphate dehydrogenase [NAD(+)], cytoplasmic (Gpd1)
2. Stearoyl-CoA + Glycerol 3-phosphate => Coenzyme A + LPA(18:0/0:0); catalysed by Glycerol-3-phosphate acyltransferase 1, mitochondrial (Gpam)
3. Clupanodonoyl-CoA + LPA(18:0/0:0) => Coenzyme A + PA(18:0/22:5(7Z,10Z,13Z,16Z,19Z)); catalysed by 1-acyl-sn-glycerol-3-phosphate acyltransferase epsilon (Agpat5)
4. Transport: PA(18:0/22:5(7Z,10Z,13Z,16Z,19Z)) [Mitochondrial Outer Membrane] => PA(18:0/22:5(7Z,10Z,13Z,16Z,19Z)) [Mitochondrial Inner Membrane]
5. PA(18:0/22:5(7Z,10Z,13Z,16Z,19Z)) + Cytidine triphosphate => CDP-DG(18:0/22:5(7Z,10Z,13Z,16Z,19Z)) + Pyrophosphate; catalysed by Phosphatidate cytidylyltransferase 2 (Cds2); EC 2.7.7.41
6. CDP-DG(18:0/22:5(7Z,10Z,13Z,16Z,19Z)) + Glycerol 3-phosphate => Cytidine monophosphate + PGP(18:0/22:5(7Z,10Z,13Z,16Z,19Z)); catalysed by CDP-diacylglycerol--glycerol-3-phosphate 3-phosphatidyltransferase, mitochondrial (Pgs1); EC 2.7.8.5
7. Water + PGP(18:0/22:5(7Z,10Z,13Z,16Z,19Z)) => PG(18:0/22:5(7Z,10Z,13Z,16Z,19Z)) + Phosphate; catalysed by Phosphatidylglycerophosphatase and protein-tyrosine phosphatase 1 (Ptpmt1)
8. PG(18:0/22:5(7Z,10Z,13Z,16Z,19Z)) + CDP-DG(18:0/22:5(7Z,10Z,13Z,16Z,19Z)) => Cytidine monophosphate + CL(18:0/22:5(7Z,10Z,13Z,16Z,19Z)/18:0/22:5(7Z,10Z,13Z,16Z,19Z)); catalysed by Cardiolipin synthase (CMP-forming) (Crls1)

Linked pathways
Glycolysis via Dihydroxyacetone phosphate